GCA_009680455.1 (dienerlab/2026_strain_course): pyruvate fermentation to ethanol I
Organism: an organism or community that the file does not name
22 reactions and 5 genes.

1. Acetyl-CoA:formate C-acetyltransferase, EC 2.3.1.54
   Pyruvate + CoA -> Acetyl-CoA + Formate  (cytosol)
   Genes: WKRD01000004_1_255

2. acetaldehyde:NAD+ oxidoreductase (CoA-acetylating), EC 1.2.1.10
   NAD + CoA + Acetaldehyde <-> H+ + NADH + Acetyl-CoA  (cytosol)
   Genes: WKRD01000002_1_371

3. Ethanol:NAD+ oxidoreductase, EC 1.1.1.1
   NAD + Ethanol <-> H+ + NADH + Acetaldehyde  (cytosol)
   Genes: WKRD01000002_1_371 or WKRD01000004_1_43 or WKRD01000014_1_19

4. Glycerol:NAD+ oxidoreductase, EC 1.1.1.1
   NAD + Glycerol <-> H+ + NADH + D-Glyceraldehyde  (cytosol)
   Genes: WKRD01000002_1_371 or WKRD01000004_1_164 or WKRD01000004_1_43 or WKRD01000014_1_19

5. butanal:NAD+ oxidoreductase (CoA-acylating), EC 1.2.1.10
   NAD + CoA + Butanal <-> H+ + NADH + Butyryl-CoA  (cytosol)
   Genes: WKRD01000002_1_371

6. Retinol:NAD+ oxidoreductase, EC 1.1.1.1
   NAD + Retinol <-> H+ + NADH + Retinal  (cytosol)
   Genes: WKRD01000002_1_371 or WKRD01000004_1_43 or WKRD01000014_1_19

7. (R)-Mevalonate:NAD+ oxidoreductase, EC 1.1.1.1
   NADH + Mevaldate -> NAD + Mevalonic acid  (cytosol)
   Genes: WKRD01000002_1_371 or WKRD01000004_1_43 or WKRD01000014_1_19

8. Propane-1,3-diol:NAD+ 1-oxidoreductase, EC 1.1.1.1
   H+ + NADH + Propanal <-> NAD + Optal  (cytosol)
   Genes: WKRD01000002_1_371 or WKRD01000004_1_43 or WKRD01000014_1_19

9. Phenylethylalcohol:NAD+ oxidoreductase, EC 1.1.1.1
   NAD + 2-phenylethanol <-> H+ + NADH + alpha-Tolualdehyde  (cytosol)
   Genes: WKRD01000002_1_371 or WKRD01000004_1_43 or WKRD01000014_1_19

10. 4-Hydroxyphenylethanol:NAD+ oxidoreductase, EC 1.1.1.1
   NAD + Tyrosol <-> H+ + NADH + 4-Hydroxyphenylacetaldehyde  (cytosol)
   Genes: WKRD01000002_1_371 or WKRD01000004_1_43 or WKRD01000014_1_19

11. rxn03282, EC 1.1.1.1
   NAD + 5beta-Cholestane-3alpha,7alpha,26-triol <-> H+ + NADH + 3alpha,7alpha-Dihydroxy-5beta-cholestan-26-al  (cytosol)
   Genes: WKRD01000002_1_371 or WKRD01000004_1_43 or WKRD01000014_1_19

12. 3,4-Dihydroxyphenylethyleneglycol:NAD+ oxidoreductase, EC 1.1.1.1
   NAD + 3,4-Dihydroxyphenylethyleneglycol <-> H+ + NADH + 3,4-Dihydroxymandelaldehyde  (cytosol)
   Genes: WKRD01000002_1_371 or WKRD01000004_1_43 or WKRD01000014_1_19

13. 3-Methylbutanol:NAD(P) oxidoreductase, EC 1.1.1.1
   NAD + Isoamyl alcohol <-> H+ + NADH + 3-Methylbutanal  (cytosol)
   Genes: WKRD01000002_1_371 or WKRD01000004_1_43 or WKRD01000014_1_19

14. 1-hydroxymethylnaphthalene:NAD+ oxidoreductase, EC 1.1.1.1
   NAD + 1-Naphthalenemethanol <-> H+ + NADH + 1-Naphthaldehyde  (cytosol)
   Genes: WKRD01000002_1_371 or WKRD01000004_1_43 or WKRD01000014_1_19

15. (2-naphthyl)methanol:NAD+ oxidoreductase, EC 1.1.1.1
   NAD + (2-Naphthyl)methanol <-> H+ + NADH + 2-Naphthaldehyde  (cytosol)
   Genes: WKRD01000002_1_371 or WKRD01000004_1_43 or WKRD01000014_1_19

16. propanoyl-CoA:formate C-propanoyltransferase, EC 2.3.1.-, 2.3.1.54
   CoA + 2-Oxobutyrate -> Formate + Propionyl-CoA  (cytosol)
   Genes: WKRD01000004_1_255

17. Trichloroethanol:NAD+ oxidoreductase, EC 1.1.1.1
   H+ + NADH + Chloral hydrate -> H2O + NAD + Trichloroethanol  (cytosol)
   Genes: WKRD01000002_1_371 or WKRD01000004_1_43 or WKRD01000014_1_19

18. alcophosphamide:NAD+ oxidoreductase, EC 1.1.1.1
   H+ + NADH + Aldophosphamide <-> NAD + Alcophosphamide  (cytosol)
   Genes: WKRD01000002_1_371 or WKRD01000004_1_43 or WKRD01000014_1_19

19. 2-phenyl-1,3-propanediol monocarbamate:NAD+ oxidoreductase, EC 1.1.1.1
   NAD + 2-Phenyl-1,3-propanediol monocarbamate <-> H+ + NADH + 3-Carbamoyl-2-phenylpropionaldehyde  (cytosol)
   Genes: WKRD01000002_1_371 or WKRD01000004_1_43 or WKRD01000014_1_19

20. 4-hydroxy-5-phenyltetrahydro-1,3-oxazin-2-one:NAD+ oxidoreductase, EC 1.1.1.1
   NAD + 4-Hydroxy-5-phenyltetrahydro-1,3-oxazin-2-one <-> H+ + NADH + 5-Phenyl-1,3-oxazinane-2,4-dione  (cytosol)
   Genes: WKRD01000002_1_371 or WKRD01000004_1_43 or WKRD01000014_1_19

21. trans-3-Chloro-2-propene-1-ol:NAD+ oxidoreductase, EC 1.1.1.1
   NAD + trans-3-Chloro-2-propene-1-ol <-> H+ + NADH + 3-Chloroallyl aldehyde  (cytosol)
   Genes: WKRD01000002_1_371 or WKRD01000004_1_43 or WKRD01000014_1_19

22. cis-3-Chloro-2-propene-1-ol:NAD+ oxidoreductase, EC 1.1.1.1
   NAD + cis-3-Chloro-2-propene-1-ol <-> H+ + NADH + cis-3-Chloroallyl aldehyde  (cytosol)
   Genes: WKRD01000002_1_371 or WKRD01000004_1_43 or WKRD01000014_1_19

Genes: WKRD01000004_1_255, WKRD01000002_1_371, WKRD01000004_1_43, WKRD01000014_1_19, WKRD01000004_1_164